One subsystem of Automatically generated from KEGG database (eljungqvist/eciGEL), a genome-scale metabolic model of an organism or community that the file does not name: 12 reactions and 16 genes.

1. (S)-Methylmalonate semialdehyde:NAD+ oxidoreductase (CoA-propanoylating), EC 1.2.1.27
   NAD+ + CoA + (S)-Methylmalonate semialdehyde -> NADH + CO2 + Propanoyl-CoA  (cytosol)
   Genes: IB49_01755
   Note: Included by getKEGGModelForOrganism (using HMMs)

2. propanoyl-CoA:phosphate propanoyltransferase, EC 2.3.1.8, 2.3.1.222
   Orthophosphate + Propanoyl-CoA <-> CoA + Propanoyl phosphate  (cytosol)
   Genes: IB49_09645 or IB49_15075
   Note: Included by getKEGGModelForOrganism (using HMMs)

3. ATP:propanoate phosphotransferase, EC 2.7.2.1, 2.7.2.15
   ADP + Propanoyl phosphate -> ATP + Propanoate  (cytosol)
   Genes: IB49_05785
   Note: Included by getKEGGModelForOrganism (using HMMs)

4. propanoyl-CoA:oxaloacetate C-propanoyltransferase (thioester-hydrolysing, 1-carboxyethyl-forming);, EC 2.3.3.5
   H2O + Oxaloacetate + Propanoyl-CoA -> CoA + H+ + 2-Methylcitrate  (cytosol)
   Genes: IB49_05565
   Note: Included by getKEGGModelForOrganism (using HMMs)

5. (2S,3S)-2-hydroxybutane-1,2,3-tricarboxylate hydro-lyase (2-methyl-trans-aconitate forming), EC 4.2.1.117
   2-Methylcitrate <-> H2O + 2-Methyl-trans-aconitate  (cytosol)
   Genes: IB49_16985
   Note: Included by getKEGGModelForOrganism (using HMMs)

6. 2-hydroxybutyrate:NAD+ oxidoreductase, EC 1.1.1.27
   NAD+ + 2-Hydroxybutanoic acid <-> NADH + H+ + 2-Oxobutanoate  (cytosol)
   Genes: IB49_12995
   Note: Included by getKEGGModelForOrganism (using HMMs)

7. R10996, EC 1.2.4.4
   Thiamin diphosphate + 2-Oxobutanoate -> CO2 + 2-(alpha-Hydroxypropyl)thiamine diphosphate  (cytosol)
   Genes: IB49_08605 or IB49_08600 or IB49_03675 or IB49_03680
   Note: Included by getKEGGModelForOrganism (using HMMs)

8. glycerone-phosphate phosphate-lyase (methylglyoxal-forming), EC 4.2.3.3
   Glycerone phosphate -> Orthophosphate + Methylglyoxal  (cytosol)
   Genes: IB49_02685
   Note: Included by getKEGGModelForOrganism (using HMMs)

9. aldose reductase (methylglyoxal), EC 1.1.1.-
   NADPH + H+ + Methylglyoxal <-> NADP+ + Hydroxyacetone  (cytosol)
   Genes: IB49_06615
   Note: Included by getKEGGModelForOrganism (using HMMs)

10. Propane-1,2-diol:NAD+ oxidoreductase, EC 1.1.1.77
   NAD+ + Propane-1,2-diol <-> NADH + H+ + (S)-Lactaldehyde  (cytosol)
   Genes: IB49_13915
   Note: Included by getKEGGModelForOrganism (using HMMs)

11. Propane-1,3-diol:NAD+ 1-oxidoreductase, EC 1.1.1.202
   NAD+ + Propane-1-ol <-> NADH + H+ + Propanal  (cytosol)
   Genes: IB49_13915 or IB49_02205
   Note: Included by getKEGGModelForOrganism (using HMMs)

12. propan-2-ol:NAD+ oxidoreductase, EC 1.1.1.-
   NAD+ + Propan-2-ol <-> NADH + H+ + Acetone  (cytosol)
   Genes: IB49_08390
   Note: Included by getKEGGModelForOrganism (using HMMs)

Genes: IB49_09645, IB49_15075, IB49_05565, IB49_01755, IB49_12995, IB49_02685, IB49_05785, IB49_13915, IB49_02205, IB49_06615, IB49_08390, IB49_08605, IB49_08600, IB49_03675, IB49_03680, IB49_16985

Subsystem: Propanoate metabolism